One subsystem of Generated by getModelFromHomology using iTO977 and KEGG (ModelSEED/ModelSEEDDatabase), a genome-scale metabolic model of an organism or community that the file does not name: 38 reactions.

- ATP + L-aspartate + 1-(5-phospho-D-ribosyl)-5-amino-4-imidazolecarboxylate ⇌ ADP + phosphate + (2S)-2-[5-amino-1-(5-phospho-beta-D-ribosyl)imidazole-4-carboxamido]succinic acid in the cytoplasm. Phosphoribosylaminoimidazole-succinocarboxamide synthase (EC 6.3.2.6), no gene assigned.
- (2S)-2-[5-amino-1-(5-phospho-beta-D-ribosyl)imidazole-4-carboxamido]succinic acid ⇌ 5-amino-1-(5-phospho-D-ribosyl)imidazole-4-carboxamide + fumarate in the cytoplasm. Adenylosuccinate lyase (EC 4.3.2.2), no gene assigned.
- 5-amino-1-(5-phospho-D-ribosyl)imidazole-4-carboxamide + 10-formyltetrahydrofolate ⇌ 5-formamido-1-(5-phospho-D-ribosyl)imidazole-4-carboxamide + tetrahydrofolate in the cytoplasm. Phosphoribosylaminoimidazolecarboxamide formyltransferase (EC 2.1.2.3), no gene assigned.
- 5-formamido-1-(5-phospho-D-ribosyl)imidazole-4-carboxamide ⇌ IMP in the cytoplasm. IMP cyclohydrolase (EC 3.5.4.10), no gene assigned.
- L-aspartate + GTP + IMP → phosphate + GDP + N6-(1,2-dicarboxyethyl)-AMP in the cytoplasm. Adenylosuccinate synthetase (EC 6.3.4.4), no gene assigned.
- N6-(1,2-dicarboxyethyl)-AMP ⇌ AMP + fumarate in the cytoplasm. Adenylosuccinate lyase (EC 4.3.2.2), no gene assigned.
- IMP + NAD(+) → NADH + xanthosine 5'-phosphate in the cytoplasm. Putative inosine-5'-monophosphate dehydrogenase IMD1 (EC 1.1.1.205), no gene assigned.
- ATP + L-glutamine + xanthosine 5'-phosphate → L-glutamate + AMP + diphosphate + GMP in the cytoplasm. GMP synthase [glutamine-hydrolyzing] (EC 6.3.5.2), no gene assigned.
- ATP + GMP ⇌ ADP + GDP in the cytoplasm. Guanylate kinase (EC 2.7.4.8), no gene assigned.
- GMP + dATP ⇌ GDP + dADP in the cytoplasm. Guanylate kinase (EC 2.7.4.8), no gene assigned.
- ATP + GMP ⇌ ADP + GDP in the cytoplasm. ATP:GMP phosphotransferase (EC 2.7.4.8), no gene assigned.
- ATP + IMP ⇌ ADP + IDP in the cytoplasm. inosinate kinase (EC 3.6.1.5), no gene assigned.
- 1-(5-phospho-D-ribosyl)-5-amino-4-imidazolecarboxylate ⇌ CO2 + 5-amino-1-(5-phospho-D-ribosyl)imidazole in the cytoplasm. Phosphoribosylaminoimidazole carboxylase (EC 4.1.1.21), no gene assigned.
- AMP → IMP + NH3 in the cytoplasm. AMP deaminase (EC 3.5.4.6), no gene assigned.
- ADP + GTP → phosphate + P1,P4-bis(5'-adenosyl) tetraphosphate in the cytoplasm. 5',5'''-P-1,P-4-tetraphosphate phosphorylase (EC 2.7.7.53), no gene assigned.
- GTP + GDP → phosphate + P1,P4-bis(5'-guanosyl) tetraphosphate in the cytoplasm. 5',5'''-P-1,P-4-tetraphosphate phosphorylase (EC 2.7.7.53), no gene assigned.
- ADP + ATP → phosphate + P1,P4-bis(5'-adenosyl) tetraphosphate in the cytoplasm. ATP adenylyltransferase (EC 2.7.7.53), no gene assigned.
- ATP → diphosphate + 3',5'-cyclic AMP in the cytoplasm. Adenylate cyclase (EC 4.6.1.1), no gene assigned.
- 3',5'-cyclic AMP → AMP in the cytoplasm. 3',5'-cyclic-nucleotide phosphodiesterase 1 (EC 3.1.4.17), no gene assigned.
- ADP-ribose ⇌ AMP + D-ribose 5-phosphate in the cytoplasm. ADP-ribose ribophosphohydrolase (EC 3.6.1.13), no gene assigned.
- 3',5'-cyclic dAMP → dAMP in the cytoplasm. 3',5'-cyclic-nucleotide phosphodiesterase 2 (EC 3.1.4.17), no gene assigned.
- 3',5'-cyclic IMP → IMP in the cytoplasm. 3',5'-cyclic-nucleotide phosphodiesterase 2 (EC 3.1.4.17), no gene assigned.
- 3',5'-cyclic CMP → CMP in the cytoplasm. 3',5'-cyclic-nucleotide phosphodiesterase 2 (EC 3.1.4.17), no gene assigned.
- GTP → diphosphate + GMP in the cytoplasm. GTP diphosphohydrolase (diphosphate-forming); (EC 3.6.1.8), no gene assigned.
- ITP → diphosphate + IMP in the cytoplasm. Inosine 5'-triphosphate pyrophosphohydrolase (EC 3.6.1.8), no gene assigned.
- dGTP → diphosphate + dGMP in the cytoplasm. 2'-Deoxyguanosine 5'-triphosphate diphosphohydrolase (EC 3.6.1.19), no gene assigned.
- ATP + dGMP ⇌ ADP + dGDP in the cytoplasm. Guanylate kinase (EC 2.7.4.8), no gene assigned.
- diphosphate + 1-(5-phospho-D-ribosyl)-5-amino-4-imidazolecarboxylate ⇌ 5-phospho-alpha-D-ribose 1-diphosphate + 5-Amino-4-imidazolecarboxyamide in the cytoplasm. 1-(5'-Phosphoribosyl)-5-amino-4-imidazolecarboxamide:pyrophosphate phosphoribosyltransferase (EC 2.4.2.7), no gene assigned.
- L-glutamine + 5-phospho-alpha-D-ribose 1-diphosphate → L-glutamate + diphosphate + 5-phospho-D-ribosylamine in the cytoplasm. Amidophosphoribosyltransferase (EC 2.4.2.14), no gene assigned.
- ATP + 5-phospho-D-ribosylamine + glycine ⇌ ADP + phosphate + N(1)-(5-phospho-D-ribosyl)glycinamide in the cytoplasm. Phosphoribosylamine--glycine ligase (EC 6.3.4.13), no gene assigned.
- 10-formyltetrahydrofolate + N(1)-(5-phospho-D-ribosyl)glycinamide → tetrahydrofolate + N(2)-formyl-N(1)-(5-phospho-D-ribosyl)glycinamide in the cytoplasm. Phosphoribosylglycinamide formyltransferase (EC 2.1.2.2), no gene assigned.
- ATP + L-glutamine + N(2)-formyl-N(1)-(5-phospho-D-ribosyl)glycinamide → ADP + phosphate + L-glutamate + 2-formamido-N(1)-(5-phospho-D-ribosyl)acetamidine in the cytoplasm. Phosphoribosylformylglycinamidine synthase (EC 6.3.5.3), no gene assigned.
- ATP + 2-formamido-N(1)-(5-phospho-D-ribosyl)acetamidine → ADP + phosphate + 5-amino-1-(5-phospho-D-ribosyl)imidazole in the cytoplasm. Phosphoribosylformylglycinamidine cyclo-ligase (EC 6.3.3.1), no gene assigned.
- GTP → diphosphate + 3',5'-cyclic GMP in the cytoplasm. A03 (EC 4.6.1.1), no gene assigned.
- 3',5'-cyclic GMP → GMP in the cytoplasm. 3',5'-cyclic-nucleotide phosphodiesterase 2 (EC 3.1.4.17), no gene assigned.
- R-S-alanylglycine → L-alanine + 5-oxoproline in the cytoplasm. A60 (EC 2.3.2.4), no gene assigned.
- 1-acyl-sn-glycero-3-phosphocholine → glycerophosphatidylcholine + acyl acids in the cytoplasm. A61 (EC 3.1.1.4), no gene assigned.
- 1-acyl-sn-glycero-3-phosphoethanolamine → acyl acids + glycerophosphoethanolamine in the cytoplasm. A62 (EC 3.1.1.4), no gene assigned.

Subsystem: Purine metabolism